Path2Models BMID000000140892: Reactions with no subsystem (part 4 of 4)
Organism: Streptococcus pneumoniae (strain 70585)
559 reactions and 398 genes.

- UDP-N-acetylmuramoyl-L-alanyl-gamma-D-glutamyl-L-lysyl-D-alanyl-D-alanine(3-) + ditrans,octacis-undecaprenyl phosphate <=> undecaprenyldiphosphonato-N-acetylmuramoyl-L-alanyl-D-gamma-glutamyl-L-lysyl-D-alanyl-D-alanine + UMP(2-) in the intracellular. MNXR36198_i (EC 2.7.8.13), encoded by MetaCyc_GH4U_394_MONOMER.
- H(+) + a peptidoglycan with D,D cross-link (E. faecium) + 4 D-alanine zwitterion + Undecaprenyl diphosphate <=> 2 a peptidoglycan dimer (E. faeciums) + 3 H2O in the intracellular. MNXR62358_i (EC 3.4.16.4), encoded by MetaCyc_GH4U_677_MONOMER or MetaCyc_GH4U_894_MONOMER.
- D-alanine zwitterion + a N-acetylglucosamine--N-acetylmuramyl-(tetrapeptide) pyrophosphoryl-undecaprenol <=> a lipid II + H2O in the intracellular. MNXR19851_i (EC 3.4.16.4), encoded by MetaCyc_GH4U_677_MONOMER or MetaCyc_GH4U_894_MONOMER.
- D-alanine zwitterion + UDP-N-acetylmuramoyl-L-alanyl-γ-D-glutamyl-L-lysyl-D-alanine <=> UDP-N-acetylmuramoyl-L-alanyl-gamma-D-glutamyl-L-lysyl-D-alanyl-D-alanine(3-) + H2O in the intracellular. MNXR35070_i (EC 3.4.17.14), encoded by MetaCyc_GH4U_677_MONOMER or MetaCyc_GH4U_894_MONOMER.
- H(+) + UDP-N-acetylmuramoyl-L-alanyl-gamma-D-glutamyl-L-lysyl-D-alanyl-D-alanine(3-) + ADP + phosphate <=> ATP + D-alanyl-D-alanine + UDP-N-acetylmuramoyl-L-alanyl-D-gamma-glutamyl-L-lysine(3-) in the intracellular. MNXR26369_i (EC 6.3.2.10), encoded by MetaCyc_GH4U_1670_MONOMER.
- 4 H2O + 2 a peptidoglycan dimer (mycobacteria) <=> H(+) + a peptidoglycan with D,D cross-links (mycobacteria) + 4 D-alanine zwitterion + ω, mono-trans,octa-cis-decaprenyl diphosphate in the intracellular. MNXR21182_i, encoded by MetaCyc_GH4U_431_MONOMER.
- H(+) + ω, mono-trans,octa-cis-decaprenyl diphosphate + a peptidoglycan dimer (mycobacteria) <=> 2 N-acetylglucosamine--N-acetylmuramyl-(pentapeptide) pyrophosphoryl-decaprenol in the intracellular. MNXR21372_i (EC 2.4.1.-), encoded by MetaCyc_GH4U_431_MONOMER.
- 4 H2O + 2 a peptidoglycan dimer (mycobacteria) <=> H(+) + a peptidoglycan with L,D cross-links (mycobacteria) + 4 D-alanine zwitterion + ω, mono-trans,octa-cis-decaprenyl diphosphate in the intracellular. MNXR21181_i, no gene assigned.
- pyruvate + 2-Hydroxyethyl-ThPP <=> H(+) + 2-acetyllactate + Thiamine diphosphate in the intracellular. 2-Acetolactate pyruvate-lyase (carboxylating) (EC 2.2.1.6), encoded by SP70585_0514 or SP70585_0515. KEGG R03050, R04672.
- H(+) + AMP + Thiamine diphosphate <=> ATP + thiamine(1+) in the intracellular. MNXR57101_i (EC 2.7.6.2), encoded by MetaCyc_GH4U_2010_MONOMER.
- H2O + thiamine(1+) monophosphate(2-) <=> thiamine(1+) + phosphate in the intracellular. MNXR5047_i (EC 3.1.3.2), no gene assigned.
- pyruvate + an electron-transfer-related quinol <=> an electron-transfer-related quinone + (R)-lactate in the intracellular. MNXR49244_i (EC 1.1.5.-), no gene assigned.
- pyruvate + N-acetyl-alpha-D-mannosamine <=> N-acetylneuraminate in the intracellular. MNXR61854_i (EC 4.1.3.3), encoded by MetaCyc_GH4U_1341_MONOMER or MetaCyc_GH4U_1676_MONOMER.
- H2O + a sialyloligosaccharide <=> an oligosaccharide + N-acetylneuraminate in the intracellular. MNXR61700_i (EC 3.2.1.18), encoded by MetaCyc_GH4U_1691_MONOMER or MetaCyc_GH4U_1686_MONOMER.
- an oligosaccharide + a fucose + a fucose sulfate <=> a fucoidan + H2O in the intracellular. MNXR61709_i (EC 3.2.1.44), encoded by MetaCyc_GH4U_2242_MONOMER.
- a biotinylated [BCCP dimer] + malonyl-CoA <=> a carboxylated-biotinylated [BCCP dimer] + acetyl-CoA(4-) in the intracellular. MNXR63875_i (EC 6.4.1.2), encoded by MetaCyc_GH4U_487_MONOMER or MetaCyc_GH4U_488_MONOMER or MetaCyc_GH4U_489_MONOMER.
- 2 a biotinylated [BCCP monomer] <=> a biotinylated [BCCP dimer] in the intracellular. MNXR22800_i, no gene assigned.
- ATP + an N10-formyl-tetrahydrofolate + L-glutamate <=> ADP + an N10-formyl-tetrahydrofolate + phosphate in the intracellular. MNXR37110_i (EC 6.3.2.17), no gene assigned.
- ADP + an N10-formyl-tetrahydrofolate + phosphate <=> a tetrahydrofolate-glutamate + ATP + formate in the intracellular. MNXR22734_i (EC 6.3.4.3), encoded by MetaCyc_GH4U_1245_MONOMER.
- H2O + GTP <=> H(+) + formate + 7,8-dihydroneopterin 3'-triphosphate(4-) in the intracellular. GTP 7,8-8,9-dihydrolase (EC 3.5.4.16), encoded by MetaCyc_GH4U_344_MONOMER. KEGG R00424.
- H2O + formyl-L-methionyl peptide <=> H(+) + formate + methionyl peptide in the intracellular. Formyl-L-methionyl peptide amidohydrolase (EC 3.5.1.88), encoded by MetaCyc_GH4U_1459_MONOMER or MetaCyc_GH4U_1552_MONOMER. KEGG R05635.
- H(+) + N(2)-formyl-N(1)-(5-phospho-D-ribosyl)glycinamide(2-) + ADP + phosphate <=> ATP + formate + N(1)-(5-phospho-D-ribosyl)glycinamide(1-) in the intracellular. glycinamide ribonucleotide transformylase (EC 2.1.2.-), encoded by MetaCyc_GH4U_121_MONOMER. KEGG R06974.
- a tetrahydrofolate-glutamate + ATP + L-glutamate <=> a tetrahydrofolate-glutamate + ADP + phosphate in the intracellular. MNXR37108_i (EC 6.3.2.17), no gene assigned.
- a 5,10-methylene-tetrahydrofolate + ATP + L-glutamate <=> a 5,10-methylene-tetrahydrofolate + ADP + phosphate in the intracellular. MNXR37935_i (EC 6.3.2.17), no gene assigned.
- H(+) + isobutyryl-CoA + FAD <=> H(+) + FADH2 + methylacrylyl-CoA in the intracellular. MNXR62024_i (EC 1.3.8.-), no gene assigned.
- H2O + methylacrylyl-CoA <=> 3-hydroxy-2-methylpropanoyl-CoA(4-) in the intracellular. MNXR62029_i (EC 4.2.1.17), encoded by MetaCyc_GH4U_477_MONOMER.
- H(+) + CoA + 3-hydroxy-2-isobutyrate <=> 3-hydroxy-2-methylpropanoyl-CoA(4-) + H2O in the intracellular. 3-Hydroxy-2-methylpropanoyl-CoA hydrolase (EC 3.1.2.4), encoded by MetaCyc_GH4U_477_MONOMER. KEGG R03352.
- H2O + a dietary all-trans-retinyl ester <=> oleate + all-trans-retinol in the intracellular. MNXR62631_i (EC 3.1.1.3), encoded by MetaCyc_GH4U_662_MONOMER.
- (6R)-5,10-methylenetetrahydrofolate + H2O <=> formaldehyde + (6S)-5,6,7,8-tetrahydrofolate in the intracellular. R09093, no gene assigned. KEGG R09093.
- (6S)-5,6,7,8-tetrahydrofolate + N-formylmethionyl-tRNA(fMet) <=> 10-formyltetrahydrofolate(2-) + L-methionyl-tRNA(fMet) in the intracellular. MNXR62026_i (EC 2.1.2.9), encoded by MetaCyc_GH4U_1734_MONOMER.
- a DNA containing 6-O-methylguanine + peptidyl-cysteine <=> DNA (without 6-O-methylguanine) + a protein-S-methyl-L-cysteine in the intracellular. MNXR61487_i (EC 2.1.1.63), encoded by MetaCyc_GH4U_1466_MONOMER.
- hexadecanedioyl-CoA: C37H60N7O19P3S + sn-glycerol 3-phosphate(2-) <=> CoA + 1-C16:0-DCA-2-LPA: C19H35O9P in the intracellular. RXN-13805, encoded by MetaCyc_GH4U_97_MONOMER or MetaCyc_GH4U_871_MONOMER.
- sn-glycerol 1-phosphate(2-) + a diacylglycerol prolipoprotein <=> a prolipoprotein + sn-glycerol 3-phosphate(2-) in the intracellular. MNXR63856_i, encoded by MetaCyc_GH4U_1417_MONOMER.
- a prolipoprotein + H2O <=> a cleaved lipoprotein signal peptide + lipoprotein in the intracellular. MNXR61799_i (EC 3.4.23.36), encoded by MetaCyc_GH4U_951_MONOMER.
- H(+) + UDP + 2-(alpha-D-galactosyl)-sn-glycerol 3-phosphate(2-) <=> sn-glycerol 3-phosphate(2-) + UDP-alpha-D-galactose in the intracellular. UDP-galactose:sn-glycerol-3-phosphate 2-alpha-D-galactosyltransferase (EC 2.4.1.137), encoded by MetaCyc_GH4U_1371_MONOMER. KEGG R00853.
- H2O + XXLG xyloglucan oligosaccharide <=> beta-D-galactose + XXXG xyloglucan oligosaccharide in the intracellular. MNXR22116_i (EC 3.2.1.23), encoded by MetaCyc_GH4U_126_MONOMER or MetaCyc_GH4U_694_MONOMER.
- H2O + XLXG xyloglucan oligosaccharide <=> beta-D-galactose + XXXG xyloglucan oligosaccharide in the intracellular. MNXR22117_i (EC 3.2.1.23), encoded by MetaCyc_GH4U_126_MONOMER or MetaCyc_GH4U_694_MONOMER.
- 2 H2O + XLLG xyloglucan oligosaccharide <=> 2 beta-D-galactose + XXXG xyloglucan oligosaccharide in the intracellular. MNXR22118_i (EC 3.2.1.23), encoded by MetaCyc_GH4U_126_MONOMER or MetaCyc_GH4U_694_MONOMER.
- (5-hydroxyindol-3-yl)acetaldehyde + L-cysteine zwitterion <=> 5-hydroxyindole thiazolidine carboxylate + H2O in the intracellular. MNXR21031_i, no gene assigned.
- H(+) + HSO(3)(-) <=> HSO(3)(-) in the intracellular. MNXR23192_i, no gene assigned.
- (2S)-2-isopropylmalate(2-) <=> (2R,3S)-3-isopropylmalate(2-) in the intracellular. 3-isopropylmalate dehydratase (EC 4.2.1.33), encoded by SP70585_1318. KEGG R10170.
- single-stranded DNA <=> a short RNA Segment in the intracellular. MNXR63873_i (EC 2.7.7.-), encoded by MetaCyc_GH4U_1118_MONOMER.
- H2O + a glycopeptide-D-mannosyl-N4-(N-acetyl-D-glucosaminyl)2-asparagine <=> a glycopeptide-D-mannosyl-N4-N-acetyl-D-glucosamine + N-acetyl-D-glucosamine-asparagine in the intracellular. MNXR61732_i (EC 3.2.1.96), encoded by MetaCyc_GH4U_548_MONOMER or MetaCyc_GH4U_985_MONOMER.
- H2O + 7H-purine <=> 2 H(+) + 8-hydroxypurine in the intracellular. MNXR23438_i, no gene assigned.
- H2O + 8-hydroxypurine <=> 6,8-dihydroxypurine in the intracellular. MNXR23439_i, no gene assigned.
- H2O + hypoxanthine <=> 6,8-dihydroxypurine in the intracellular. MNXR23436_i, no gene assigned.
- H2O + 6,8-dihydroxypurine <=> 4 H(+) + urate in the intracellular. MNXR63612_i, no gene assigned.
- a tRNA pseudouridine32 <=> a tRNA uridine32 in the intracellular. MNXR9193_i (EC 5.4.99.28), encoded by MetaCyc_GH4U_952_MONOMER.
- a 23S rRNA pseudouridine2457 <=> a 23S rRNA uridine2457 in the intracellular. MNXR9197_i (EC 5.4.99.20), encoded by MetaCyc_GH4U_952_MONOMER.
- a 23S rRNA pseudouridine955/2504/2580 <=> a 23S rRNA uridine955/2504/2580 in the intracellular. MNXR21745_i (EC 5.4.99.24), encoded by MetaCyc_GH4U_952_MONOMER.
- a 23S rRNA pseudouridine2604 <=> a uridine2604 in 23S rRNA in the intracellular. MNXR9198_i (EC 5.4.99.21), encoded by MetaCyc_GH4U_952_MONOMER.
- ATP + double-stranded DNA <=> a negatively supercoiled DNA + ADP + phosphate in the intracellular. MNXR61838_i (EC 5.99.1.3), encoded by MetaCyc_GH4U_836_MONOMER or MetaCyc_GH4U_1236_MONOMER.
- a negatively supercoiled DNA <=> a relaxed DNA in the intracellular. MNXR20040_i (EC 5.99.1.2), encoded by MetaCyc_GH4U_872_MONOMER or MetaCyc_GH4U_874_MONOMER or MetaCyc_GH4U_1294_MONOMER.
- H2O + 4-hydroxy-2-nonenal-[Cys-Gly] conjugate <=> glycine + 4-hydroxy-2-nonenal-[L-Cys] conjugate in the intracellular. MNXR63160_i (EC 3.4.11.2), no gene assigned.
- S-alkyl-L-cysteine + glycine <=> a [Cys-Gly]-S-conjugate + H2O in the intracellular. MNXR36124_i (EC 3.4.11.2), encoded by MetaCyc_GH4U_827_MONOMER.
- H2O + dATP + an oxidized flavodoxin <=> ATP + a reduced flavodoxin in the intracellular. MNXR24365_i, encoded by MetaCyc_GH4U_807_MONOMER.
- H2O + dGTP(3-) + an oxidized flavodoxin <=> a reduced flavodoxin + GTP in the intracellular. MNXR24366_i, encoded by MetaCyc_GH4U_807_MONOMER.
- H2O + an oxidized flavodoxin + dUTP(3-) <=> UTP (3-) + a reduced flavodoxin in the intracellular. MNXR24364_i, encoded by MetaCyc_GH4U_807_MONOMER.
- H2O + dCTP(3-) + an oxidized flavodoxin <=> a reduced flavodoxin + CTP(3-) in the intracellular. MNXR24363_i, encoded by MetaCyc_GH4U_807_MONOMER.
- 4-fluoro-L-threonine zwitterion + acetaldehyde <=> L-threonine zwitterion + fluoroacetaldehyde in the intracellular. fluoroacetaldehyde:L-threonine aldehydetransferase (EC 2.2.1.8), no gene assigned. KEGG R07247.
- a 16S rRNA pseudouridine516 <=> a 16S rRNA uridine516 in the intracellular. MNXR9196_i (EC 5.4.99.19), encoded by MetaCyc_GH4U_333_MONOMER or MetaCyc_GH4U_725_MONOMER.
- H(+) + ADP + a protein-L-tyrosine phosphate <=> ATP + a [protein]-L-tyrosine in the intracellular. MNXR19561_i (EC 2.7.10.1, 2.7.10.2), encoded by MetaCyc_GH4U_411_MONOMER or MetaCyc_GH4U_1731_MONOMER.
- H2O + a protein-L-tyrosine phosphate <=> a [protein]-L-tyrosine + phosphate in the intracellular. MNXR20666_i (EC 3.1.3.48), encoded by MetaCyc_GH4U_1076_MONOMER or MetaCyc_GH4U_2071_MONOMER or MetaCyc_GH4U_409_MONOMER.
- an insertion sequence element IS30 <=> an insertion sequence IS30 with integrated transposon in the intracellular. MNXR24206_i (EC 2.7.7.-), encoded by MetaCyc_GH4U_14_MONOMER or MetaCyc_GH4U_22_MONOMER or MetaCyc_GH4U_23_MONOMER or MetaCyc_GH4U_24_MONOMER or MetaCyc_GH4U_88_MONOMER or MetaCyc_GH4U_149_MONOMER or MetaCyc_GH4U_207_MONOMER or MetaCyc_GH4U_208_MONOMER or MetaCyc_GH4U_358_MONOMER or MetaCyc_GH4U_370_MONOMER or MetaCyc_GH4U_371_MONOMER or MetaCyc_GH4U_374_MONOMER or MetaCyc_GH4U_403_MONOMER or MetaCyc_GH4U_406_MONOMER or MetaCyc_GH4U_407_MONOMER or MetaCyc_GH4U_457_MONOMER or MetaCyc_GH4U_516_MONOMER or MetaCyc_GH4U_517_MONOMER or MetaCyc_GH4U_585_MONOMER or MetaCyc_GH4U_586_MONOMER or MetaCyc_GH4U_588_MONOMER or MetaCyc_GH4U_607_MONOMER or MetaCyc_GH4U_608_MONOMER or MetaCyc_GH4U_612_MONOMER or MetaCyc_GH4U_613_MONOMER or MetaCyc_GH4U_625_MONOMER or MetaCyc_GH4U_633_MONOMER or MetaCyc_GH4U_634_MONOMER or MetaCyc_GH4U_695_MONOMER or MetaCyc_GH4U_696_MONOMER or MetaCyc_GH4U_765_MONOMER or MetaCyc_GH4U_766_MONOMER or MetaCyc_GH4U_869_MONOMER or MetaCyc_GH4U_884_MONOMER or MetaCyc_GH4U_885_MONOMER or MetaCyc_GH4U_936_MONOMER or MetaCyc_GH4U_939_MONOMER or MetaCyc_GH4U_1016_MONOMER or MetaCyc_GH4U_1066_MONOMER or MetaCyc_GH4U_1067_MONOMER or MetaCyc_GH4U_1068_MONOMER or MetaCyc_GH4U_1074_MONOMER or MetaCyc_GH4U_1075_MONOMER or MetaCyc_GH4U_1110_MONOMER or MetaCyc_GH4U_1132_MONOMER or MetaCyc_GH4U_1173_MONOMER or MetaCyc_GH4U_1254_MONOMER or MetaCyc_GH4U_1256_MONOMER or MetaCyc_GH4U_1314_MONOMER or MetaCyc_GH4U_1315_MONOMER or MetaCyc_GH4U_1335_MONOMER or MetaCyc_GH4U_1339_MONOMER or MetaCyc_GH4U_1430_MONOMER or MetaCyc_GH4U_1431_MONOMER or MetaCyc_GH4U_1486_MONOMER or MetaCyc_GH4U_1487_MONOMER or MetaCyc_GH4U_1488_MONOMER or MetaCyc_GH4U_1490_MONOMER or MetaCyc_GH4U_1491_MONOMER or MetaCyc_GH4U_1496_MONOMER or MetaCyc_GH4U_1587_MONOMER or MetaCyc_GH4U_1588_MONOMER or MetaCyc_GH4U_1595_MONOMER or MetaCyc_GH4U_1615_MONOMER or MetaCyc_GH4U_1616_MONOMER or MetaCyc_GH4U_1727_MONOMER or MetaCyc_GH4U_1771_MONOMER or MetaCyc_GH4U_1772_MONOMER or MetaCyc_GH4U_1898_MONOMER or MetaCyc_GH4U_1899_MONOMER or MetaCyc_GH4U_1900_MONOMER or MetaCyc_GH4U_1901_MONOMER or MetaCyc_GH4U_1916_MONOMER or MetaCyc_GH4U_2058_MONOMER or MetaCyc_GH4U_2059_MONOMER or MetaCyc_GH4U_2136_MONOMER or MetaCyc_GH4U_2141_MONOMER or MetaCyc_GH4U_2218_MONOMER or MetaCyc_GH4U_2291_MONOMER or MetaCyc_GH4U_2292_MONOMER or MetaCyc_GH4U_2293_MONOMER.
- ADP + single-stranded DNA + phosphate <=> a supercoiled duplex DNA + ATP in the intracellular. MNXR63871_i, encoded by MetaCyc_GH4U_464_MONOMER or MetaCyc_GH4U_832_MONOMER or MetaCyc_GH4U_1133_MONOMER or MetaCyc_GH4U_1696_MONOMER or MetaCyc_GH4U_2283_MONOMER.
- alpha-L-fucopyranose + fragments of immunoglobuline G glycopeptide <=> an immunoglobulin G glycopeptide + H2O in the intracellular. MNXR61684_i (EC 3.2.1.127), encoded by MetaCyc_GH4U_2242_MONOMER.
- alpha-lactose <=> beta-(1->6)-galactobiose in the intracellular. MNXR63914_i (EC 3.2.1.-), encoded by MetaCyc_GH4U_126_MONOMER or MetaCyc_GH4U_694_MONOMER.
- a tRNA pseudouridine38-40 <=> a tRNA uridine38-40 in the intracellular. MNXR48354_i (EC 5.4.99.12), encoded by MetaCyc_GH4U_1230_MONOMER or MetaCyc_GH4U_1598_MONOMER.
- H2O + pullulans <=> panose in the intracellular. MNXR19728_i (EC 3.2.1.1, 3.2.1.133, 3.2.1.135, 3.2.1.54), encoded by MetaCyc_GH4U_1100_MONOMER.
- a 23S rRNA pseudouridine1911/1915/1917 <=> a 23S rRNA uridine1911/1915/1917 in the intracellular. MNXR21744_i (EC 5.4.99.23), encoded by MetaCyc_GH4U_952_MONOMER or MetaCyc_GH4U_1144_MONOMER or MetaCyc_GH4U_2055_MONOMER.
- H2O + bleomycin <=> a deamido-bleomycin in the intracellular. MNXR61793_i (EC 3.4.22.40), encoded by MetaCyc_GH4U_334_MONOMER.
- a DNA segment <=> a DNA segment in reverse orientation in the intracellular. MNXR24194_i (EC 5.99.1.-), encoded by MetaCyc_GH4U_1976_MONOMER.
- H2O + 1,2-diacyl-sn-glycerol 3-diphosphate <=> H(+) + a 1,2-diacylglycerol-3-phosphate + phosphate in the intracellular. 1,2-diacyl-sn-glycerol-3-diphosphate phosphohydrolase (EC 3.1.3.81), encoded by MetaCyc_GH4U_541_MONOMER or MetaCyc_GH4U_1954_MONOMER. KEGG R09644.
- a pseudouridine2605 in 23S rRNA <=> a 23S rRNA uridine2605 in the intracellular. MNXR9199_i (EC 5.4.99.22), encoded by MetaCyc_GH4U_952_MONOMER or MetaCyc_GH4U_1886_MONOMER.
- peptidylproline (ω = 180) <=> peptidylproline (ω = 0) in the intracellular. MNXR49336_i (EC 5.2.1.8), encoded by MetaCyc_GH4U_799_MONOMER or MetaCyc_GH4U_1537_MONOMER or MetaCyc_GH4U_463_MONOMER or MetaCyc_GH4U_1001_MONOMER.
- H2O + 3-β-hydroxyandrost-5-en-17-one 3-sulfate <=> 3 H(+) + dehydroepiandrosterone + sulfate in the intracellular. MNXR38070_i (EC 3.1.6.2), encoded by MetaCyc_GH4U_1819_MONOMER.
- H(+) + phenol + sulfate <=> aryl sulfate + H2O in the intracellular. aryl-sulfate sulfohydrolase (EC 3.1.6.1), encoded by MetaCyc_GH4U_1819_MONOMER. KEGG R01243.
- an AP(apurinic or apyrimidinic) site created by glycosylic bond cleavage <=> a damaged DNA (purine or pyrimidine) in the intracellular. MNXR24139_i (EC 3.2.2.23), encoded by MetaCyc_GH4U_990_MONOMER.
- 3-methyladenine + a DNA containing a purinic site <=> a DNA with alkylated adenine + H2O in the intracellular. MNXR24216_i (EC 3.2.2.20), encoded by MetaCyc_GH4U_242_MONOMER.
- a phosphorylated pyruvate dehydrogenase + ADP <=> a pyruvate dehydrogenase + ATP in the intracellular. MNXR19567_i (EC 2.7.11.2), encoded by MetaCyc_GH4U_1731_MONOMER.
- H(+) + D-allose-6-phosphate + ADP <=> ATP + beta-D-allose in the intracellular. MNXR61867_i (EC 2.7.1.55), encoded by MetaCyc_GH4U_713_MONOMER.
- H(+) + D-hexose 6-phosphate + ADP <=> D-hexose + ATP in the intracellular. ATP:D-hexose 6-phosphotransferase (EC 2.7.1.1), encoded by MetaCyc_GH4U_1340_MONOMER or MetaCyc_GH4U_1675_MONOMER. KEGG R02848.
- D-galacturonate <=> D-tagaturonate in the intracellular. MNXR2850_i (EC 5.3.1.12), encoded by MetaCyc_GH4U_2192_MONOMER.
- H(+) + 8-oxo-GTP <=> GTP + hydroxyl in the intracellular. MNXR62371_i, no gene assigned.
- H(+) + 8-oxo-dGTP <=> dGTP(3-) + hydroxyl in the intracellular. MNXR62372_i, no gene assigned.
- H(+) + Fe(2+) + hydrogen peroxide <=> Fe(3+) + H2O + hydroxyl in the intracellular. MNXR62621_i, no gene assigned.
- 2 Fe(2+) + 2 dioxygen <=> 2 Fe(3+) + 2 superoxide in the intracellular. MNXR22215_i, no gene assigned.
- 2 H(+) + 2 superoxide <=> hydrogen peroxide + dioxygen in the intracellular. superoxide:superoxide oxidoreductase (EC 1.15.1.1), encoded by MetaCyc_GH4U_794_MONOMER. KEGG R00275.
- protoporphyrinogen(2-) + 3 a menaquinone <=> 3 a menaquinol + Protoporphyrin in the intracellular. MNXR63934_i (EC 1.3.5.3), no gene assigned.
- succinate(2-) + a menaquinone <=> a menaquinol + fumarate(2-) in the intracellular. MNXR52112_i (EC 1.3.5.4), no gene assigned.
- L-canavanine + fumarate(2-) <=> canavaninosuccinate in the intracellular. MNXR22505_i (EC 4.3.2.1), encoded by MetaCyc_GH4U_177_MONOMER.
- H2O + an N-acetyl-D-galactosalaminyl-[glycoprotein] <=> Polysaccharide + N-acetyl-beta-D-galactosamine in the intracellular. MNXR62415_i (EC 3.2.1.52), encoded by MetaCyc_GH4U_124_MONOMER.
- H2O + beta-D-GlcpNAc-(1->4)-beta-D-GlcpNAc-(1->4)-beta-D-GlcpNAc <=> N-acetyl-D-glucosamine + N,N'-diacetylchitobiose in the intracellular. MNXR62645_i (EC 3.2.1.52), encoded by MetaCyc_GH4U_124_MONOMER.
- an N-acetyl-β-D-hexosaminide + H2O <=> an N-acetyl-β-D-hexosamine + A in the intracellular. MNXR61712_i (EC 3.2.1.52), encoded by MetaCyc_GH4U_124_MONOMER.
- H2O + 4-coumaroyl-CoA <=> 3-(4-hydroxyphenyl)-3-hydroxy-propionyl-CoA in the intracellular. MNXR21330_i (EC 4.2.1.17), encoded by MetaCyc_GH4U_477_MONOMER.
- a cis-2-enoyl-CoA + H2O <=> a (3R)-3-hydroxyacyl-CoA in the intracellular. MNXR22956_i (EC 4.2.1.17), encoded by MetaCyc_GH4U_477_MONOMER.
- H2O + a trans-2-enoyl-CoA <=> a (3R)-3-hydroxyacyl-CoA in the intracellular. MNXR22911_i (EC 4.2.1.119), encoded by MetaCyc_GH4U_477_MONOMER.
- H2O + N-substituted aminoacyl-tRNA <=> an N-substituted amino acid + polynucleotide in the intracellular. MNXR61873_i (EC 3.1.1.29), encoded by MetaCyc_GH4U_5_MONOMER.
- polynucleotide <=> tRNA containing 5,6-dihydrouridine in the intracellular. MNXR63853_i, encoded by MetaCyc_GH4U_2268_MONOMER.
- H2O + Asn-tRNA(Asn) <=> 2 H(+) + L-asparagine zwitterion + tRNA(Asn) in the intracellular. MNXR62606_i (EC 3.1.1.29), encoded by MetaCyc_GH4U_5_MONOMER.
- H2O + a trans-2-enoyl-CoA <=> a (3S)-3-hydroxyacyl-CoA in the intracellular. MNXR20333_i (EC 4.2.1.17, 4.2.1.74), encoded by MetaCyc_GH4U_477_MONOMER.
- alpha-D-Galp-(1->3)-D-GalpNAc + a [protein]-L-serine <=> a 3-O-β-D-galactosyl-N-acetyl-α-D-galactosaminyl-L-serine-[protein] + H2O in the intracellular. MNXR61733_i (EC 3.2.1.97), encoded by MetaCyc_GH4U_430_MONOMER.
- H2O + 3-trans,5-cis-tetradecadienoyl-CoA <=> H(+) + CoA + 3-trans,5-cis-tetradecadienoate in the intracellular. MNXR63918_i (EC 3.1.2.-), no gene assigned.
- 3-trans,5-cis-tetradecadienoyl-CoA <=> 2-trans,5-cis-tetradecadienoyl-CoA in the intracellular. MNXR63919_i, no gene assigned.
- H2O + 2-trans,5-cis-tetradecadienoyl-CoA <=> 3-hydroxy-5-cis-tetradecenoyl-CoA in the intracellular. MNXR24269_i, encoded by MetaCyc_GH4U_477_MONOMER.
- (6R)-5,10-methenyltetrahydrofolate + ADP + phosphate <=> (6S)-5-formyltetrahydrofolate(2-) + ATP in the intracellular. MNXR2316_i (EC 6.3.3.2), encoded by MetaCyc_GH4U_2156_MONOMER.
- hyaluronate <=> 4-deoxy-beta-D-gluc-4-enuronosyl-(1->3)-N-acetyl-D-galactosamine in the intracellular. MNXR61981_i (EC 4.2.2.1), encoded by MetaCyc_GH4U_373_MONOMER.
- S-methyl-5-thio-D-ribulose 1-phosphate(2-) <=> 1-methylthio-xylulose 5-phosphate: C6H11O7PS in the intracellular. RXN-14006, no gene assigned.
- H(+) + N-acetyl-D-glucosamine 6-phosphate + ADP <=> N-acetyl-beta-D-glucosamine + ATP in the intracellular. MNXR20567_i (EC 2.7.1.59), encoded by MetaCyc_GH4U_713_MONOMER.
- N-acetyl-beta-D-glucosamine + 1,6-anhydro-N-acetyl-beta-muramate <=> N-acetyl-β-D-glucosamine(anhydrous)-N-acetylmuramate + H2O in the intracellular. MNXR63890_i (EC 3.2.1.52), encoded by MetaCyc_GH4U_124_MONOMER.
- GlcNAc-1,6-anhMurNAc-L-Ala-γ-D-Glu-DAP-D-Ala + H2O <=> N-acetyl-β-D-glucosamine(anhydrous)-N-acetylmuramate + L-alanyl-gamma-D-glutamyl-meso-diaminopimelate-D-alanine in the intracellular. MNXR24228_i (EC 3.5.1.28), encoded by MetaCyc_GH4U_78_MONOMER or MetaCyc_GH4U_1973_MONOMER.
- H2O + a tRNA precursor <=> mature tRNA + a single-stranded oligoribonucleotide in the intracellular. MNXR61653_i (EC 3.1.26.11), encoded by MetaCyc_GH4U_719_MONOMER.
- a cis-Δ3-decenoyl-[acp] <=> a trans-Δ2-decenoyl-[acp] in the intracellular. MNXR20037_i (EC 5.3.3.14), no gene assigned.
- H(+) + 2,4-dinitrophenyl-S-glutathione + Cl(-) <=> 1-chloro-2,4-dinitrobenzene + glutathione in the intracellular. MNXR61974_i (EC 2.5.1.18), encoded by MetaCyc_GH4U_1553_MONOMER.
- glutathione + 4-hydroxynon-2-enal <=> 4-hydroxy-2-nonenal-glutathione conjugate in the intracellular. MNXR63158_i (EC 2.5.1.18), encoded by MetaCyc_GH4U_1553_MONOMER.
- glutathione + RX <=> HX + a glutathione-toxin conjugate in the intracellular. MNXR20437_i (EC 2.5.1.18), encoded by MetaCyc_GH4U_1553_MONOMER.
- H(+) + an aminated amine donor + vanillin <=> vanillylamine + a deaminated amine donor in the intracellular. MNXR63637_i (EC 2.6.1.-), encoded by MetaCyc_GH4U_1524_MONOMER.
- beta-lactam + H2O <=> a substituted β-amino acid in the intracellular. beta-Lactamhydrolase (EC 3.5.2.6), encoded by MetaCyc_GH4U_1452_MONOMER. KEGG R03743.
- (S)-4,5-dihydroxypentane-2,3-dione <=> (2S,4S)-2-methyl-2,4-dihydroxydihydrofuran-3-one in the intracellular. MNXR20792_i, no gene assigned.
- H2O + (2S,4S)-2-methyl-2,4-dihydroxydihydrofuran-3-one <=> (2S,4S)-2-methyl-2,3,3,4-tetrahydroxytetrahydrofuran in the intracellular. MNXR20794_i, no gene assigned.
- (S)-4,5-dihydroxypentane-2,3-dione <=> (2R,4S)-2-methyl-2,4-dihydroxydihydrofuran-3-one in the intracellular. MNXR62124_i, no gene assigned.
- H2O + (2R,4S)-2-methyl-2,4-dihydroxydihydrofuran-3-one <=> (2R,4S)-2-methyltetrahydrofuran-2,3,3,4-tetrol in the intracellular. MNXR62125_i, no gene assigned.
- myo-inositol + D-galactosylononitol <=> 1D-4-O-methyl-myo-inositol + galactinol in the intracellular. MNXR63492_i (EC 2.4.1.-), encoded by MetaCyc_GH4U_1371_MONOMER.
- H2O + phosphatidylglycerophosphate (1-octadecenoyl(9Z), 2-palmitoyl) <=> phosphate + 1-18:1-2-16:0-phosphatidylglycerol in the intracellular. MNXR62919_i (EC 3.1.3.27), no gene assigned.
- a 3'-terminal unsaturated sugar + a 5'-phosphopolynucleotide <=> a DNA containing abasic site in the intracellular. MNXR20028_i (EC 4.2.99.18), encoded by MetaCyc_GH4U_1310_MONOMER.
- a DNA containing a apyrimidinic site <=> a damaged DNA pyrimidine in the intracellular. MNXR24138_i (EC 4.2.99.18), encoded by MetaCyc_GH4U_1310_MONOMER.
- H(+) + guanosine 3',5'-bis(diphosphate) + AMP <=> ATP + GDP(2-) in the intracellular. MNXR55552_i (EC 2.7.6.5), encoded by MetaCyc_GH4U_1142_MONOMER.
- H2O + dGDP + an oxidized NrdH glutaredoxin-like protein <=> GDP(2-) + a reduced NrdH glutaredoxin-like protein in the intracellular. MNXR63988_i (EC 1.17.4.-), no gene assigned.
- H2O + dADP + an oxidized NrdH glutaredoxin-like protein <=> ADP + a reduced NrdH glutaredoxin-like protein in the intracellular. MNXR63987_i (EC 1.17.4.-), no gene assigned.
- CDP + an oxidized NrdH glutaredoxin-like protein <=> H2O + dCDP + a reduced NrdH glutaredoxin-like protein in the intracellular. MNXR62119_i (EC 1.17.4.-), no gene assigned.
- UDP + a reduced NrdH glutaredoxin-like protein <=> H2O + dUDP + an oxidized NrdH glutaredoxin-like protein in the intracellular. MNXR63986_i (EC 1.17.4.-), no gene assigned.
- glycine + L-tyrosine zwitterion + L-aspartate(1-) + L-lysinium(1+) + L-threonine zwitterion + L-isoleucine zwitterion + L-leucine zwitterion + L-valine zwitterion + L-argininium(1+) + L-asparagine zwitterion + glutamate(1-) + L-glutamine zwitterion + L-proline + L-histidine zwitterion + L-alanine zwitterion + L-serine + L-cysteine zwitterion + L-methionine zwitterion + L-phenylalanine + L-tryptophan zwitterion + AMP + GMP(3-) + CMP + UMP(2-) + dAMP + dGMP(2-) + dCMP(2-) + dTMP + glycogen + ATP => ADP + phosphate + biomass in the biomass. BIOMASS_REACTION, no gene assigned.
- H2O + a phosphoprotein <=> protein polypeptide chain + phosphate in the intracellular. Phosphoprotein phosphohydrolase (EC 3.1.3.16), encoded by MetaCyc_GH4U_1732_MONOMER. KEGG R00164.
- ATP + protein polypeptide chain <=> a phosphoprotein + ADP in the intracellular. ATP:protein phosphotransferase (EC 2.7.1.13, 2.7.11.1, 2.7.11.10, 2.7.11.11, 2.7.11.12, 2.7.11.13, 2.7.11.17, 2.7.11.21, 2.7.11.22, 2.7.11.24, 2.7.11.25, 2.7.11.30, 2.7.11.8, 2.7.11.9, 2.7.12.1, 2.7.12.2), encoded by MetaCyc_GH4U_1418_MONOMER. KEGG R00162.
- polypeptide <=> 2 polypeptide in the intracellular. MNXR19827_i (EC 3.4.11.-, 3.4.11.2, 3.4.21.-), encoded by MetaCyc_GH4U_827_MONOMER or MetaCyc_GH4U_689_MONOMER.
- H2O + beta-D-fructofuranoside <=> beta-D-fructofuranose + beta-D-fructofuranoside in the intracellular. MNXR63848_i (EC 3.2.1.26), encoded by MetaCyc_GH4U_1722_MONOMER.